Pathway: Ribosome - Helicobacter pylori 35A
KEGG pathway hpo03010
Organism: Helicobacter pylori 35A (Prokaryotes > Bacteria > Campylobacterota > Helicobacter)
The steps and any description are KEGG's general ones. This genome's genes are matched to them by orthology.
Class: Genetic Information Processing > Translation

## Genes
- rpsA (HMPREF4655_21245): ribosomal protein S1 [K02945]
- rpsB (HMPREF4655_20157): ribosomal protein S2 [K02967]
- rpsC (HMPREF4655_21503): ribosomal protein S3 [K02982]
- rpsD (HMPREF4655_21484): ribosomal protein S4 [K02986]
- rpsE (HMPREF4655_21492): ribosomal protein S5 [K02988]
- rpsF (HMPREF4655_21438): ribosomal protein S6 [K02990]
- rpsG (HMPREF4655_21385): ribosomal protein S7 [K02992]
- rpsH (HMPREF4655_21495): ribosomal protein S8 [K02994]
- rpsI (HMPREF4655_20312): ribosomal protein S9 [K02996]
- rpsJ (HMPREF4655_21510): ribosomal protein S10 [K02946]
- rpsK (HMPREF4655_21485): 30S ribosomal protein S11 [K02948]
- rpsL (HMPREF4655_21386): ribosomal protein S12 [K02950]
- rpsM (HMPREF4655_21486): 30S ribosomal protein S13 [K02952]
- rpsN (HMPREF4655_21496): ribosomal protein S14p/S29e [K02954]
- rpsO (HMPREF4655_20652): ribosomal protein S15 [K02956]
- rpsP (HMPREF4655_21340): ribosomal protein S16 [K02959]
- rpsQ (HMPREF4655_21500): 30S ribosomal protein S17 [K02961]
- rpsR (HMPREF4655_21436): ribosomal protein S18 [K02963]
- rpsS (HMPREF4655_21505): ribosomal protein S19 [K02965]
- rpsT (HMPREF4655_20303): ribosomal protein S20 [K02968]
- rpsU (HMPREF4655_21039): ribosomal protein S21 [K02970]
- rplA (HMPREF4655_21390): ribosomal protein L1 [K02863]
- rplB (HMPREF4655_21506): ribosomal protein L2 [K02886]
- rplC (HMPREF4655_21509): 50S ribosomal protein L3 [K02906]
- rplD (HMPREF4655_21508): 50S ribosomal protein L4 [K02926]
- rplE (HMPREF4655_21497): ribosomal protein L5 [K02931]
- rplF (HMPREF4655_21494): ribosomal protein L6 [K02933]
- rplL (HMPREF4655_21388): ribosomal protein L7/L12 [K02935]
- rplI (HMPREF4655_21091): ribosomal protein L9 [K02939]
- rplJ (HMPREF4655_21389): ribosomal protein L10 [K02864]
- rplK (HMPREF4655_21391): ribosomal protein L11 [K02867]
- rplM (HMPREF4655_20313): ribosomal protein L13 [K02871]
- rplN (HMPREF4655_21499): ribosomal protein L14 [K02874]
- rplO (HMPREF4655_21491): ribosomal protein L15 [K02876]
- rplP (HMPREF4655_21502): ribosomal protein L16 [K02878]
- rplQ (HMPREF4655_21482): ribosomal protein L17 [K02879]
- rplR (HMPREF4655_21493): ribosomal protein L18 [K02881]
- rplS (HMPREF4655_21336): ribosomal protein L19 [K02884]
- rplT (HMPREF4655_20331): ribosomal protein L20 [K02887]
- rplU (HMPREF4655_20539): ribosomal protein L21 [K02888]
- rplV (HMPREF4655_21504): ribosomal protein L22 [K02890]
- rplW (HMPREF4655_21507): ribosomal protein L23 [K02892]
- rplX (HMPREF4655_21498): ribosomal protein L24 [K02895]
- HMPREF4655_20094: ribosomal protein L25, Ctc-form [K02897]
- rpmA (HMPREF4655_20540): ribosomal protein L27 [K02899]
- rpmB (HMPREF4655_21113): ribosomal protein L28 [K02902]
- rpmC (HMPREF4655_21501): ribosomal protein L29 [K02904]
- rpmE (HMPREF4655_21050): ribosomal protein L31 [K02909]
- rpmF (HMPREF4655_20440): ribosomal protein L32 [K02911]
- rpmG (HMPREF4655_21394): ribosomal protein L33 [K02913]
- rpmI (HMPREF4655_20332): ribosomal protein L35 [K02916]
- rpmJ (HMPREF4655_21487): ribosomal protein L36 [K02919]
- HMPREF4655_r20004: 16S ribosomal RNA [K01977]
- HMPREF4655_r20001: 16S ribosomal RNA [K01977]
- HMPREF4655_r20006: 23S ribosomal RNA [K01980]
- HMPREF4655_r20003: 23S ribosomal RNA [K01980]
- HMPREF4655_r20002: 5S ribosomal RNA [K01985]
- HMPREF4655_r20005: 5S ribosomal RNA [K01985]
